Vitamin B2 metabolism in Escherichia coli XH140A
Subsystem of AGORA2 Escherichia coli XH140A, a genome-scale metabolic model of Escherichia coli XH140A, version 2.01. It holds 14 reactions and 13 genes.

1. 3,4-Dihydroxy-2-butanone-4-phosphate synthase, EC 4.1.99.12
   D-ribulose 5-phosphate(2-) => 3,4-dihydroxy-2-butanone 4-phosphate + Formate + H+  (cytosol)
   Genes: 1068608.3.2968_6.peg

2. riboflavin synthase, EC 2.5.1.9
   4-(1-D-Ribitylamino)-5-aminouracil + 3,4-dihydroxy-2-butanone 4-phosphate => 6,7-Dimethyl-8-(1-D-ribityl)lumazine + 2 H2O + phosphate  (cytosol)
   Genes: 1068608.3.2465_8.peg

3. riboflavin synthase, EC 2.5.1.9
   2 6,7-Dimethyl-8-(1-D-ribityl)lumazine => 4-(1-D-Ribitylamino)-5-aminouracil + Riboflavin  (cytosol)
   Genes: 1068608.3.2637_10.peg

4. Riboflavin Kinase, EC 2.7.1.26
   ATP + Riboflavin => ADP + FMN + H+  (cytosol)
   Genes: 1068608.3.3170_19_17.peg

5. FMN Adenylyltransferase, EC 2.7.7.2
   ATP + FMN + H+ => FAD + Diphosphate  (cytosol)
   Genes: 1068608.3.3170_19_17.peg

6. FMN reductase, EC 1.5.1.29
   FMN + H+ + NADH => Reduced FMN + NAD+  (cytosol)
   Genes: IAE_RS17610

7. diaminohydroxyphosphoribosylaminopryrimidine deaminase (25drapp), EC 3.5.4.26
   2,5-Diamino-6-(ribosylamino)-4-(3H)-pyrimidinone 5-phosphate + H2O + H+ => 5-Amino-6-(5-phosphoribosylamino)uracil + Ammonium  (cytosol)
   Genes: 1068608.3.2466_2_5.peg

8. 5-amino-6-(5-phosphoribosylamino)uracil reductase, EC 1.1.1.193
   5-Amino-6-(5-phosphoribosylamino)uracil + H+ + NADPH => 5-Amino-6-(5-phosphoribitylamino)uracil + NADP+  (cytosol)
   Genes: 1068608.3.2466_2_5.peg

9. pyrimidine phosphatase, EC 3.1.3.-
   5-Amino-6-(5-phosphoribitylamino)uracil + H2O => 4-(1-D-Ribitylamino)-5-aminouracil + phosphate  (cytosol)

10. Ferroxidase, EC 1.16.3.1
   4 Fe2+ + 4 H+ + O2 => 4 Fe3+ + 2 H2O  (cytosol)
   Genes: IAE_RS18240

11. GTP cyclohydrolase II, EC 3.5.4.25
   GTP + 3 H2O => 2,5-Diamino-6-hydroxy-4-(5-phosphoribosylamino)-pyrimidine + Formate + 2 H+ + Diphosphate  (cytosol)
   Genes: 1068608.3.1089.peg

12. diaminohydroxyphosphoribosylaminopyrimidine deaminase, EC 3.5.4.26
   2,5-Diamino-6-hydroxy-4-(5-phosphoribosylamino)-pyrimidine + H2O + H+ => 5-Amino-6-(5-phosphoribosylamino)uracil + Ammonium  (cytosol)
   Genes: IAE_RS08655 and IAE_RS08655

13. GTP diphosphokinase, EC 2.7.6.5
   ATP + GTP => AMP + Guanosine 3-diphosphate 5-triphosphate + H+  (cytosol)
   Genes: IAE_RS10455 or IAE_RS09425

14. 5-Nucleotidase (dTMP), EC 3.1.3.35, 3.1.3.5, 3.1.3.89
   H2O + NMN => phosphate + N-Ribosylnicotinamide  (cytosol)
   Genes: IAE_RS05125 or IAE_RS13195

Genes: 1068608.3.2466_2_5.peg, 1068608.3.2968_6.peg, IAE_RS08655, IAE_RS18240, 1068608.3.3170_19_17.peg, IAE_RS17610, 1068608.3.1089.peg, IAE_RS10455, IAE_RS09425, IAE_RS05125, IAE_RS13195, 1068608.3.2465_8.peg, 1068608.3.2637_10.peg